One subsystem of Model Exported from COBRA Toolbox (emilpaulitz/PCM), a genome-scale metabolic model of an organism or community that the file does not name: 4 reactions and 2 genes.

1. (S)-malate:NAD+ oxidoreductase, EC 1.1.1.37
   Malate + NAD+ + 0.00206286 prot_G00648 -> NADH + Oxaloacetate + H+, proton  (chloroplast)
   Genes: ATCol_0_3G42020
   Rhea 21432, 21433; KEGG R00342; MetaNetX MNXR101439

2. (S)-malate:NAD+ oxidoreductase (reversible), EC 1.1.1.37
   NADH + Oxaloacetate + H+, proton + 0.0021426 prot_G00648 -> Malate + NAD+  (chloroplast)
   Genes: ATCol_0_3G42020
   Rhea 21432, 21433; KEGG R00342; MetaNetX MNXR101439

3. (S)-malate:NADP+ oxidoreductase, EC 1.1.1.82
   NADP+ + Malate + 0.00736568 prot_G01366 -> NADPH + Oxaloacetate + H+, proton  (chloroplast)
   Genes: ATCol_0_5G55590
   Rhea 10824, 10825; KEGG R00343; MetaNetX MNXR101444

4. (S)-malate:NADP+ oxidoreductase (reversible), EC 1.1.1.82
   NADPH + Oxaloacetate + H+, proton + 0.00736568 prot_G01366 -> NADP+ + Malate  (chloroplast)
   Genes: ATCol_0_5G55590
   Rhea 10824, 10825; KEGG R00343; MetaNetX MNXR101444

Subsystem: MetaCyc:malate-oxaloacetate shuttle II